Pentose and glucuronate interconversions in Escherichia coli K-12
Subsystem of Escherichia_coli_K12_SEED_model (yw595/SEED), a genome-scale metabolic model of Escherichia coli K-12. It holds 16 reactions and 17 genes.
The model file names no subsystems; reactions are grouped by the subsystem or pathway that their identifiers have in BiGG, VMH, KEGG or MetaCyc, so a group may be only a fragment of its pathway.

- L-Arabinose ⇌ L-Ribulose in the cytosol. L-Arabinose ketol-isomerase (EC 5.3.1.4), encoded by peg.63.
- ATP + L-Ribulose → ADP + L-ribulose-5-phosphate in the cytosol. ATP:L-ribulose 5-phosphotransferase (EC 2.7.1.16), encoded by peg.64.
- L-ribulose-5-phosphate ⇌ D-Xylulose5-phosphate in the cytosol. L-ribulose-5-phosphate 4-epimerase (EC 5.1.3.4), encoded by (peg.62orpeg.3517)orpeg.4108.
- UTP + Glucose-1-phosphate ⇌ PPi + UDP-glucose in the cytosol. UTP:alpha-D-glucose-1-phosphate uridylyltransferase (EC 2.7.7.9), encoded by (peg.1223) or ((peg.1223orpeg.2018)).
- H2O + 2 NAD + UDP-glucose → 2 NADH + 3 H+ + UDPglucuronate in the cytosol. UDPglucose:NAD+ oxidoreductase (EC 1.1.1.22), encoded by peg.2003.
- H+ + 3-keto-L-gulonate-6-phosphate → CO2 + L-Xylulose 5-phosphate in the cytosol. 3-dehydro-L-gulonate-6-phosphate carboxy-lyase (EC 4.1.1.85), encoded by peg.4106orpeg.3515.
- L-Xylulose 5-phosphate → L-ribulose-5-phosphate in the cytosol. L-ribulose-5-phosphate 3-epimerase (EC 5.1.3.22), encoded by peg.4107.
- D-Altronate → H2O + 2-keto-3-deoxygluconate in the cytosol. D-Altronate hydro-lyase (EC 4.2.1.7), encoded by peg.3038.
- NAD + D-Altronate ⇌ NADH + H+ + D-Tagaturonate in the cytosol. D-Altronate:NAD+ 3-oxidoreductase (EC 1.1.1.58), encoded by peg.1508.
- D-Galacturonate ⇌ D-Tagaturonate in the cytosol. D-Galacturonate ketol-isomerase (EC 5.3.1.12), encoded by peg.3039.
- Glucuronate ⇌ D-Fructuronate in the cytosol. D-Glucuronate ketol-isomerase (EC 5.3.1.12), encoded by peg.3039.
- NAD + D-Mannonate ⇌ NADH + H+ + D-Fructuronate in the cytosol. D-Mannonate:NAD+ 5-oxidoreductase (EC 1.1.1.57), encoded by peg.4233.
- D-Mannonate → H2O + 2-keto-3-deoxygluconate in the cytosol. D-mannonate hydro-lyase (EC 4.2.1.8), encoded by peg.4232.
- Xylose ⇌ D-Lyxulose in the cytosol. D-Xylose ketol-isomerase (EC 5.3.1.5), encoded by peg.3499.
- ATP + D-Lyxulose → ADP + D-Xylulose5-phosphate in the cytosol. ATP:D-xylulose 5-phosphotransferase (EC 2.7.1.17), encoded by peg.3498.
- NADH + H+ + 2,3-Dioxo-L-gulonate → NAD + 3-Dehydro-L-gulonate in the cytosol. 3-Dehydro-L-gulonate:NAD+ 2-oxidoreductase (EC 1.1.1.130), encoded by peg.3509.